Cardiolipin Biosynthesis CL(i-14:0/a-15:0/a-17:0/i-21:0)[rac] (SMP0418094)

Organism: Mus musculus
Category: Metabolite Pathway / Metabolic

Summary:
Cardiolipin (CL) is an important component of the inner mitochondrial membrane where it constitutes about 20% of the total lipid composition. It is essential for the optimal function of numerous enzymes that are involved in mitochondrial energy metabolism (Wikipedia). Cardiolipin biosynthesis occurs mainly in the mitochondria, but there also exists an alternative synthesis route for CDP-diacylglycerol that takes place in the endoplasmic reticulum. This second route may supplement this pathway. All membrane-localized enzymes are coloured dark green in the image. First, dihydroxyacetone phosphate (or glycerone phosphate) from glycolysis is used by the cytosolic enzyme glycerol-3-phosphate dehydrogenase [NAD(+)] to synthesize sn-glycerol 3-phosphate. Second, the mitochondrial outer membrane enzyme glycerol-3-phosphate acyltransferase esterifies an acyl-group to the sn-1 position of sn-glycerol 3-phosphate to form 1-acyl-sn-glycerol 3-phosphate (lysophosphatidic acid or LPA). Third, the enzyme 1-acyl-sn-glycerol-3-phosphate acyltransferase converts LPA into phosphatidic acid (PA or 1,2-diacyl-sn-glycerol 3-phosphate) by esterifying an acyl-group to the sn-2 position of the glycerol backbone. PA is then transferred to the inner mitochondrial membrane to continue cardiolipin synthesis. Fourth, magnesium-dependent phosphatidate cytidylyltransferase catalyzes the conversion of PA into CDP-diacylglycerol. Fifth, CDP-diacylglycerol--glycerol-3-phosphate 3-phosphatidyltransferase synthesizes phosphatidylglycerophosphate (PGP). Sixth, phosphatidylglycerophosphatase and protein-tyrosine phosphatase dephosphorylates PGP to form phosphatidylglycerol (PG). Last, cardiolipin synthase catalyzes the synthesis of cardiolipin by transferring a phosphatidyl group from a second CDP-diacylglycerol to PG. It requires a divalent metal cation cofactor.

References:
PMID 3027100, PMID 3755721, PMID 3015943, PMID 1721057, PMID 16682971, PMID 16141072